One subsystem of AGORA2 Acinetobacter baumannii Naval 2, a genome-scale metabolic model of Acinetobacter baumannii Naval 2, version 2.01: 131 reactions and 27 genes.

- 10-methyl-trans-undec-2-enoyl-ACP + H+ + NADH -> 10-methyl-undecanoyl-ACP + NAD+ in the cytosol. 10-methyl-trans-undec-2-enoyl-ACPNAD+ oxidoreductase (A-specific) (EC 1.3.1.9), encoded by ACINNAV2_RS12905.
- 10-methyl-undecanoyl-ACP + H+ + Malonyl-[acyl-carrier protein] -> 12-methyl-3-oxo-tridecanoyl-ACP + acyl carrier protein + CO2 in the cytosol. 10-methyl-undecanoyl-ACPmalonyl-[acyl-carrier-protein] C-acyltransferase (decarboxylating) (EC 2.3.1.41), encoded by unknown gene and ACINNAV2_RS11855.
- 12-methyl-3-oxo-tridecanoyl-ACP + H+ + NADPH <-> 12-methyl-3-hydroxy-tridecanoyl-ACP + NADP+ in the cytosol. 12-methyl-3-oxo-tridecanoyl-ACPNADP+ oxidoreductase (EC 1.1.1.100), encoded by ACINNAV2_RS20040 or ACINNAV2_RS14550 or ACINNAV2_RS16865 or ACINNAV2_RS05540 or ACINNAV2_RS14615.
- acyl carrier protein + CO2 + H2O + Myristoyl-ACP (n-C14:0ACP) + 2 NADP+ -> Dodecanoyl-ACP (n-C12:0ACP) + 3 H+ + Malonyl-[acyl-carrier protein] + 2 NADPH in the cytosol. Fatty-acyl-ACP synthase (n-C14:0ACP), reversed, no gene assigned.
- Dodecanoyl-ACP (n-C12:0ACP) + H+ + Malonyl-[acyl-carrier protein] -> 3-Oxotetradecanoyl-[acyl-carrier protein] + acyl carrier protein + CO2 in the cytosol. 3-oxoacyl-[acyl-carrier-protein] synthase (n-C14:0) (EC 2.3.1.41), encoded by (ACINNAV2_RS11855 and unknown gene) or ACINNAV2_RS16660.
- 3-Oxotetradecanoyl-[acyl-carrier protein] + H+ + NADPH <-> (R)-3-Hydroxytetradecanoyl-[acyl-carrier protein] + NADP+ in the cytosol. 3-oxoacyl-[acyl-carrier-protein] reductase (n-C14:0) (EC 1.1.1.100), encoded by ACINNAV2_RS16865 or ACINNAV2_RS05540 or ACINNAV2_RS14615 or ACINNAV2_RS20040 or ACINNAV2_RS14550.
- (R)-3-Hydroxytetradecanoyl-[acyl-carrier protein] -> H2O + trans-Tetradec-2-enoyl-[acyl-carrier protein] in the cytosol. 3-hydroxyacyl-[acyl-carrier-protein] dehydratase (n-C14:0) (EC 4.2.1.59), no gene assigned.
- H+ + NADH + trans-Tetradec-2-enoyl-[acyl-carrier protein] -> Myristoyl-ACP (n-C14:0ACP) + NAD+ in the cytosol. enoyl-[acyl-carrier-protein] reductase (NADH) (n-C14:0) (EC 1.3.1.9), encoded by ACINNAV2_RS12905.
- H+ + Malonyl-[acyl-carrier protein] + Myristoyl-ACP (n-C14:0ACP) -> 3-Oxohexadecanoyl-[acyl-carrier protein] + acyl carrier protein + CO2 in the cytosol. 3-oxoacyl-[acyl-carrier-protein] synthase (n-C16:0) (EC 2.3.1.41), encoded by (ACINNAV2_RS11855 and unknown gene) or ACINNAV2_RS16660.
- 3-Oxohexadecanoyl-[acyl-carrier protein] + H+ + NADPH <-> R-3-hydroxypalmitoyl-[acyl-carrier protein] + NADP+ in the cytosol. 3-oxoacyl-[acyl-carrier-protein] reductase (n-C16:0) (EC 1.1.1.100), encoded by ACINNAV2_RS14550 or ACINNAV2_RS20040 or ACINNAV2_RS14615 or ACINNAV2_RS05540 or ACINNAV2_RS16865.
- H+ + Malonyl-[acyl-carrier protein] + Octanoyl-ACP (n-C8:0ACP) -> 3-Oxodecanoyl-[acyl-carrier protein] + acyl carrier protein + CO2 in the cytosol. 3-oxoacyl-[acyl-carrier-protein] synthase (n-C10:0) (EC 2.3.1.41), encoded by (unknown gene and ACINNAV2_RS11855) or ACINNAV2_RS16660.
- 3-Oxodecanoyl-[acyl-carrier protein] + H+ + NADPH <-> (R)-3-Hydroxydecanoyl-[acyl-carrier protein] + NADP+ in the cytosol. 3-oxoacyl-[acyl-carrier-protein] reductase (n-C10:0) (EC 1.1.1.100), encoded by ACINNAV2_RS14550 or ACINNAV2_RS20040 or ACINNAV2_RS14615 or ACINNAV2_RS05540 or ACINNAV2_RS16865.
- (R)-3-Hydroxydecanoyl-[acyl-carrier protein] -> H2O + trans-Dec-2-enoyl-[acyl-carrier protein] in the cytosol. 3-hydroxyacyl-[acyl-carrier-protein] dehydratase (n-C10:0) (EC 4.2.1.59), no gene assigned.
- H+ + NADH + trans-Dec-2-enoyl-[acyl-carrier protein] -> Decanoyl-ACP (n-C10:0ACP) + NAD+ in the cytosol. enoyl-[acyl-carrier-protein] reductase (NADH) (n-C10:0) (EC 1.3.1.9), encoded by ACINNAV2_RS12905.
- Decanoyl-ACP (n-C10:0ACP) + H+ + Malonyl-[acyl-carrier protein] -> 3-Oxododecanoyl-[acyl-carrier protein] + acyl carrier protein + CO2 in the cytosol. 3-oxoacyl-[acyl-carrier-protein] synthase (n-C12:0) (EC 2.3.1.41), encoded by (ACINNAV2_RS11855 and unknown gene) or ACINNAV2_RS16660.
- 3-Oxododecanoyl-[acyl-carrier protein] + H+ + NADPH <-> (R)-3-Hydroxydodecanoyl-[acyl-carrier protein] + NADP+ in the cytosol. 3-oxoacyl-[acyl-carrier-protein] reductase (n-C12:0) (EC 1.1.1.100), encoded by ACINNAV2_RS14550 or ACINNAV2_RS20040 or ACINNAV2_RS14615 or ACINNAV2_RS05540 or ACINNAV2_RS16865.
- (R)-3-Hydroxydodecanoyl-[acyl-carrier protein] -> H2O + trans-Dodec-2-enoyl-[acyl-carrier protein] in the cytosol. 3-hydroxyacyl-[acyl-carrier-protein] dehydratase (n-C12:0) (EC 4.2.1.59), no gene assigned.
- H+ + NADH + trans-Dodec-2-enoyl-[acyl-carrier protein] -> Dodecanoyl-ACP (n-C12:0ACP) + NAD+ in the cytosol. enoyl-[acyl-carrier-protein] reductase (NADH) (n-C12:0) (EC 1.3.1.9), encoded by ACINNAV2_RS12905.
- 10-methyl-dodecanoyl-ACP + H+ + Malonyl-[acyl-carrier protein] -> 12-methyl-3-oxo-tetra-decanoyl-ACP + acyl carrier protein + CO2 in the cytosol. 10-methyl-dodecanoyl-ACPmalonyl-[acyl-carrier-protein] C-acyltransferase (decarboxylating) (EC 2.3.1.41), encoded by ACINNAV2_RS11855 and unknown gene.
- 12-methyl-3-oxo-tetra-decanoyl-ACP + H+ + NADPH <-> 12-methyl-3-hydroxy-tetra-decanoyl-ACP + NADP+ in the cytosol. 12-methyl-3-oxo-tetra-decanoyl-ACPNADP+ oxidoreductase (EC 1.1.1.100), encoded by ACINNAV2_RS14550 or ACINNAV2_RS20040 or ACINNAV2_RS14615 or ACINNAV2_RS05540 or ACINNAV2_RS16865.
- 12-methyl-3-hydroxy-tetra-decanoyl-ACP -> 12-methyl-trans-tetra-dec-2-enoyl-ACP + H2O in the cytosol. 12-methyl-3-hydroxy-tetra-decanoyl-ACP hydro-lyase (EC 4.2.1.59), no gene assigned.
- 12-methyl-trans-tetra-dec-2-enoyl-ACP + H+ + NADH -> 12-methyl-tetra-decanoyl-ACP + NAD+ in the cytosol. 12-methyl-trans-tetra-dec-2-enoyl-ACPNAD+ oxidoreductase (A-specific) (EC 1.3.1.9), encoded by ACINNAV2_RS12905.
- 12-methyl-tetra-decanoyl-ACP + H+ + Malonyl-[acyl-carrier protein] -> 14-methyl-3-oxo-hexa-decanoyl-ACP + acyl carrier protein + CO2 in the cytosol. 12-methyl-tetra-decanoyl-ACPmalonyl-[acyl-carrier-protein] C-acyltransferase (decarboxylating) (EC 2.3.1.41), encoded by ACINNAV2_RS11855 and unknown gene.
- 14-methyl-3-oxo-hexa-decanoyl-ACP + H+ + NADPH <-> 14-methyl-3-hydroxy-hexa-decanoyl-ACP + NADP+ in the cytosol. 14-methyl-3-oxo-hexa-decanoyl-ACPNADP+ oxidoreductase (EC 1.1.1.100), encoded by ACINNAV2_RS14615 or ACINNAV2_RS16865 or ACINNAV2_RS05540 or ACINNAV2_RS14550 or ACINNAV2_RS20040.
- 14-methyl-3-hydroxy-hexa-decanoyl-ACP -> 14-methyl-trans-hexa-dec-2-enoyl-ACP + H2O in the cytosol. 14-methyl-3-hydroxy-hexa-decanoyl-ACP hydro-lyase (EC 4.2.1.59), no gene assigned.
- 14-methyl-trans-hexa-dec-2-enoyl-ACP + H+ + NADH -> 14-methyl-hexa-decanoyl-ACP + NAD+ in the cytosol. 14-methyl-trans-hexa-dec-2-enoyl-ACPNAD+ oxidoreductase (A-specific) (EC 1.3.1.9), encoded by ACINNAV2_RS12905.
- 11-methyl-dodecanoyl-ACP + H+ + Malonyl-[acyl-carrier protein] -> 13-methyl-3-oxo-tetra-decanoyl-ACP + acyl carrier protein + CO2 in the cytosol. 11-methyl-dodecanoyl-ACPmalonyl-[acyl-carrier-protein] C-acyltransferase (decarboxylating) (EC 2.3.1.41), encoded by unknown gene and ACINNAV2_RS11855.
- 13-methyl-3-oxo-tetra-decanoyl-ACP + H+ + NADPH <-> 13-methyl-3-hydroxy-tetra-decanoyl-ACP + NADP+ in the cytosol. 13-methyl-3-oxo-tetra-decanoyl-ACPNADP+ oxidoreductase (EC 1.1.1.100), encoded by ACINNAV2_RS14550 or ACINNAV2_RS20040 or ACINNAV2_RS14615 or ACINNAV2_RS16865 or ACINNAV2_RS05540.
- 13-methyl-3-hydroxy-tetra-decanoyl-ACP -> 13-methyl-trans-tetra-dec-2-enoyl-ACP + H2O in the cytosol. 13-methyl-3-hydroxy-tetra-decanoyl-ACP hydro-lyase (EC 4.2.1.59), no gene assigned.
- 13-methyl-trans-tetra-dec-2-enoyl-ACP + H+ + NADH -> 13-methyl-tetra-decanoyl-ACP + NAD+ in the cytosol. 13-methyl-trans-tetra-dec-2-enoyl-ACPNAD+ oxidoreductase (A-specific) (EC 1.3.1.9), encoded by ACINNAV2_RS12905.
- 13-methyl-tetra-decanoyl-ACP + H+ + Malonyl-[acyl-carrier protein] -> 15-methyl-3-oxo-hexa-decanoyl-ACP + acyl carrier protein + CO2 in the cytosol. 13-methyl-tetra-decanoyl-ACPmalonyl-[acyl-carrier-protein] C-acyltransferase (decarboxylating) (EC 2.3.1.41), encoded by ACINNAV2_RS11855 and unknown gene.
- 15-methyl-3-oxo-hexa-decanoyl-ACP + H+ + NADPH <-> 15-methyl-3-hydroxy-hexa-decanoyl-ACP + NADP+ in the cytosol. 15-methyl-3-oxo-hexa-decanoyl-ACPNADP+ oxidoreductase (EC 1.1.1.100), encoded by ACINNAV2_RS20040 or ACINNAV2_RS14550 or ACINNAV2_RS05540 or ACINNAV2_RS16865 or ACINNAV2_RS14615.
- 15-methyl-3-hydroxy-hexa-decanoyl-ACP -> 15-methyl-trans-hexa-dec-2-enoyl-ACP + H2O in the cytosol. 15-methyl-3-hydroxy-hexa-decanoyl-ACP hydro-lyase (EC 4.2.1.59), no gene assigned.
- 15-methyl-trans-hexa-dec-2-enoyl-ACP + H+ + NADH -> 15-methyl-hexa-decanoyl-ACP + NAD+ in the cytosol. 15-methyl-trans-hexa-dec-2-enoyl-ACPNAD+ oxidoreductase (A-specific) (EC 1.3.1.9), encoded by ACINNAV2_RS12905.
- 12-methyl-tridecanoyl-ACP + H+ + Malonyl-[acyl-carrier protein] -> 14-methyl-3-oxo-pentadecanoyl-ACP + acyl carrier protein + CO2 in the cytosol. 12-methyl-tridecanoyl-ACPmalonyl-[acyl-carrier-protein] C-acyltransferase (decarboxylating) (EC 2.3.1.41), encoded by ACINNAV2_RS11855 and unknown gene.
- 14-methyl-3-oxo-pentadecanoyl-ACP + H+ + NADPH <-> 14-methyl-3-hydroxy-pentadecanoyl-ACP + NADP+ in the cytosol. 14-methyl-3-oxo-pentadecanoyl-ACPNADP+ oxidoreductase (EC 1.1.1.100), encoded by ACINNAV2_RS20040 or ACINNAV2_RS14550 or ACINNAV2_RS16865 or ACINNAV2_RS05540 or ACINNAV2_RS14615.
- H+ + Malonyl-[acyl-carrier protein] + Palmitoyl-ACP (n-C16:0ACP) -> 3-Oxooctadecanoyl-[acyl-carrier protein] + acyl carrier protein + CO2 in the cytosol. 3-oxoacyl-[acyl-carrier-protein] synthase (n-C18:0) (EC 2.3.1.41), encoded by ACINNAV2_RS11855 and unknown gene.
- 3-Oxooctadecanoyl-[acyl-carrier protein] + H+ + NADPH <-> (R)-3-Hydroxyoctadecanoyl-[acyl-carrier protein] + NADP+ in the cytosol. 3-oxoacyl-[acyl-carrier-protein] reductase (n-C18:0) (EC 1.1.1.100), encoded by ACINNAV2_RS16865 or ACINNAV2_RS05540 or ACINNAV2_RS14615 or ACINNAV2_RS20040 or ACINNAV2_RS14550.
- (R)-3-Hydroxyoctadecanoyl-[acyl-carrier protein] -> H2O + trans-octadec-2-enoyl-[acyl-carrier protein] in the cytosol. 3-hydroxyacyl-[acyl-carrier-protein] dehydratase (n-C18:0) (EC 4.2.1.59), no gene assigned.
- H+ + NADH + trans-octadec-2-enoyl-[acyl-carrier protein] -> NAD+ + Octadecanoyl-ACP (n-C18:0ACP) in the cytosol. enoyl-[acyl-carrier-protein] reductase (NADH) (n-C18:0) (EC 1.3.1.9), encoded by ACINNAV2_RS12905.
- 2-methylpropionyl-ACP,isobutyryl-ACP + H+ + Malonyl-[acyl-carrier protein] -> 4-methyl-3-oxo-pentanoyl-ACP + acyl carrier protein + CO2 in the cytosol. 2-methylpropionyl-ACPmalonyl-[acyl-carrier-protein] C-acyltransferase (decarboxylating) (EC 2.3.1.41), encoded by ACINNAV2_RS11855 and unknown gene.
- 4-methyl-3-oxo-pentanoyl-ACP + H+ + NADPH <-> 4-methyl-3-hydroxy-pentanoyl-ACP + NADP+ in the cytosol. 4-methyl-3-oxo-pentanoyl-ACPNADP+ oxidoreductase (EC 1.1.1.100), encoded by ACINNAV2_RS14550 or ACINNAV2_RS20040 or ACINNAV2_RS14615 or ACINNAV2_RS16865 or ACINNAV2_RS05540.
- 3-methylbutanoyl-ACP,isovaleryl-ACP + H+ + Malonyl-[acyl-carrier protein] -> 5-methyl-3-oxo-hexanoyl-ACP + acyl carrier protein + CO2 in the cytosol. 3-methylbutanoyl-ACPmalonyl-[acyl-carrier-protein] C-acyltransferase (decarboxylating) (EC 2.3.1.41), encoded by unknown gene and ACINNAV2_RS11855.
- 5-methyl-3-oxo-hexanoyl-ACP + H+ + NADPH <-> 5-methyl-3-hydroxy-hexanoyl-ACP + NADP+ in the cytosol. 5-methyl-3-oxo-hexanoyl-ACPNADP+ oxidoreductase (EC 1.1.1.100), encoded by ACINNAV2_RS20040 or ACINNAV2_RS14550 or ACINNAV2_RS16865 or ACINNAV2_RS05540 or ACINNAV2_RS14615.
- 5-methyl-3-hydroxy-hexanoyl-ACP -> 5-methyl-trans-hex-2-enoyl-ACP + H2O in the cytosol. 5-methyl-3-hydroxy-hexanoyl-ACP hydro-lyase (EC 4.2.1.59), no gene assigned.
- 5-methyl-trans-hex-2-enoyl-ACP + H+ + NADH -> 5-methyl-hexanoyl-ACP + NAD+ in the cytosol. 5-methyl-trans-hex-2-enoyl-ACPNAD+ oxidoreductase (A-specific) (EC 1.3.1.9), encoded by ACINNAV2_RS12905.
- 5-methyl-hexanoyl-ACP + H+ + Malonyl-[acyl-carrier protein] -> 7-methyl-3-oxo-octanoyl-ACP + acyl carrier protein + CO2 in the cytosol. 5-methyl-hexanoyl-ACPmalonyl-[acyl-carrier-protein] C-acyltransferase (decarboxylating) (EC 2.3.1.41), encoded by unknown gene and ACINNAV2_RS11855.
- 7-methyl-3-oxo-octanoyl-ACP + H+ + NADPH <-> 7-methyl-3-hydroxy-octanoyl-ACP + NADP+ in the cytosol. 7-methyl-3-oxo-octanoyl-ACPNADP+ oxidoreductase (EC 1.1.1.100), encoded by ACINNAV2_RS16865 or ACINNAV2_RS05540 or ACINNAV2_RS14615 or ACINNAV2_RS20040 or ACINNAV2_RS14550.
- 7-methyl-3-hydroxy-octanoyl-ACP -> 7-methyl-trans-oct-2-enoyl-ACP + H2O in the cytosol. 7-methyl-3-hydroxy-octanoyl-ACP hydro-lyase (EC 4.2.1.59), no gene assigned.
- 7-methyl-trans-oct-2-enoyl-ACP + H+ + NADH -> 7-methyl-octanoyl-ACP + NAD+ in the cytosol. 7-methyl-trans-oct-2-enoyl-ACPNAD+ oxidoreductase (A-specific) (EC 1.3.1.9), encoded by ACINNAV2_RS12905.
- 7-methyl-octanoyl-ACP + H+ + Malonyl-[acyl-carrier protein] -> 9-methyl-3-oxo-decanoyl-ACP + acyl carrier protein + CO2 in the cytosol. 7-methyl-octanoyl-ACPmalonyl-[acyl-carrier-protein] C-acyltransferase (decarboxylating) (EC 2.3.1.41), encoded by unknown gene and ACINNAV2_RS11855.
- 9-methyl-3-oxo-decanoyl-ACP + H+ + NADPH <-> 9-methyl-3-hydroxy-decanoyl-ACP + NADP+ in the cytosol. 9-methyl-3-oxo-decanoyl-ACPNADP+ oxidoreductase (EC 1.1.1.100), encoded by ACINNAV2_RS14615 or ACINNAV2_RS05540 or ACINNAV2_RS16865 or ACINNAV2_RS14550 or ACINNAV2_RS20040.
- 9-methyl-3-hydroxy-decanoyl-ACP -> 9-methyl-trans-dec-2-enoyl-ACP + H2O in the cytosol. 9-methyl-3-hydroxy-decanoyl-ACP hydro-lyase (EC 4.2.1.59), no gene assigned.
- 9-methyl-trans-dec-2-enoyl-ACP + H+ + NADH -> 9-methyl-decanoyl-ACP + NAD+ in the cytosol. 9-methyl-trans-dec-2-enoyl-ACPNAD+ oxidoreductase (A-specific) (EC 1.3.1.9), encoded by ACINNAV2_RS12905.
- 9-methyl-decanoyl-ACP + H+ + Malonyl-[acyl-carrier protein] -> 11-methyl-3-oxo-dodecanoyl-ACP + acyl carrier protein + CO2 in the cytosol. 9-methyl-decanoyl-ACPmalonyl-[acyl-carrier-protein] C-acyltransferase (decarboxylating) (EC 2.3.1.41), encoded by ACINNAV2_RS11855 and unknown gene.
- 11-methyl-3-oxo-dodecanoyl-ACP + H+ + NADPH <-> 11-methyl-3-hydroxy-dodecanoyl-ACP + NADP+ in the cytosol. 11-methyl-3-oxo-dodecanoyl-ACPNADP+ oxidoreductase (EC 1.1.1.100), encoded by ACINNAV2_RS20040 or ACINNAV2_RS14550 or ACINNAV2_RS16865 or ACINNAV2_RS05540 or ACINNAV2_RS14615.
- 11-methyl-3-hydroxy-dodecanoyl-ACP -> 11-methyl-trans-dodec-2-enoyl-ACP + H2O in the cytosol. 11-methyl-3-hydroxy-dodecanoyl-ACP hydro-lyase (EC 4.2.1.59), no gene assigned.
- 11-methyl-trans-dodec-2-enoyl-ACP + H+ + NADH -> 11-methyl-dodecanoyl-ACP + NAD+ in the cytosol. 11-methyl-trans-dodec-2-enoyl-ACPNAD+ oxidoreductase (A-specific) (EC 1.3.1.9), encoded by ACINNAV2_RS12905.
- 2-methylbutanoyl-ACP,2-methylbutyryl-ACP + H+ + Malonyl-[acyl-carrier protein] -> 4-methyl-3-oxo-hexanoyl-ACP + acyl carrier protein + CO2 in the cytosol. 4-methyl-3-oxo-hexanoyl-ACPmalonyl-[acyl-carrier-protein] C-acyltransferase (decarboxylating) (EC 2.3.1.41), encoded by ACINNAV2_RS11855 and unknown gene.
- 4-methyl-3-oxo-hexanoyl-ACP + H+ + NADPH <-> 4-methyl-3-hydroxy-hexanoyl-ACP + NADP+ in the cytosol. 4-methyl-3-oxo-hexanoyl-ACPNADP+ oxidoreductase (EC 1.1.1.100), encoded by ACINNAV2_RS16865 or ACINNAV2_RS05540 or ACINNAV2_RS14615 or ACINNAV2_RS20040 or ACINNAV2_RS14550.
- 4-methyl-3-hydroxy-hexanoyl-ACP -> 4-methyl-trans-hex-2-enoyl-ACP + H2O in the cytosol. 4-methyl-3-hydroxy-hexanoyl-ACP hydro-lyase (EC 4.2.1.59), no gene assigned.
- 4-methyl-trans-hex-2-enoyl-ACP + H+ + NADH -> 4-methyl-hexanoyl-ACP + NAD+ in the cytosol. 4-methyl-trans-hex-2-enoyl-ACPNAD+ oxidoreductase (A-specific) (EC 1.3.1.9), encoded by ACINNAV2_RS12905.
- 4-methyl-hexanoyl-ACP + H+ + Malonyl-[acyl-carrier protein] -> 6-methyl-3-oxo-octanoyl-ACP + acyl carrier protein + CO2 in the cytosol. 4-methyl-hexanoyl-ACPmalonyl-[acyl-carrier-protein] C-acyltransferase (decarboxylating) (EC 2.3.1.41), encoded by ACINNAV2_RS11855 and unknown gene.
- 6-methyl-3-oxo-octanoyl-ACP + H+ + NADPH <-> 6-methyl-3-hydroxy-octanoyl-ACP + NADP+ in the cytosol. 6-methyl-3-oxo-octanoyl-ACPNADP+ oxidoreductase (EC 1.1.1.100), encoded by ACINNAV2_RS14550 or ACINNAV2_RS20040 or ACINNAV2_RS14615 or ACINNAV2_RS16865 or ACINNAV2_RS05540.
- 6-methyl-3-hydroxy-octanoyl-ACP -> 6-methyl-trans-oct-2-enoyl-ACP + H2O in the cytosol. 6-methyl-3-hydroxy-octanoyl-ACP hydro-lyase (EC 4.2.1.59), no gene assigned.
- 6-methyl-trans-oct-2-enoyl-ACP + H+ + NADH -> 6-methyl-octanoyl-ACP + NAD+ in the cytosol. 6-methyl-trans-oct-2-enoyl-ACPNAD+ oxidoreductase (A-specific) (EC 1.3.1.9), encoded by ACINNAV2_RS12905.
- 6-methyl-octanoyl-ACP + H+ + Malonyl-[acyl-carrier protein] -> 8-methyl-3-oxo-decanoyl-ACP + acyl carrier protein + CO2 in the cytosol. 6-methyl-octanoyl-ACPmalonyl-[acyl-carrier-protein] C-acyltransferase (decarboxylating) (EC 2.3.1.41), encoded by ACINNAV2_RS11855 and unknown gene.
- 8-methyl-3-oxo-decanoyl-ACP + H+ + NADPH <-> 8-methyl-3-hydroxy-decanoyl-ACP + NADP+ in the cytosol. 8-methyl-3-oxo-decanoyl-ACPNADP+ oxidoreductase (EC 1.1.1.100), encoded by ACINNAV2_RS05540 or ACINNAV2_RS16865 or ACINNAV2_RS14615 or ACINNAV2_RS20040 or ACINNAV2_RS14550.
- 8-methyl-3-hydroxy-decanoyl-ACP -> 8-methyl-trans-dec-2-enoyl-ACP + H2O in the cytosol. 8-methyl-3-hydroxy-decanoyl-ACP hydro-lyase (EC 4.2.1.59), no gene assigned.
- 8-methyl-trans-dec-2-enoyl-ACP + H+ + NADH -> 8-methyl-decanoyl-ACP + NAD+ in the cytosol. 8-methyl-trans-dec-2-enoyl-ACPNAD+ oxidoreductase (A-specific) (EC 1.3.1.9), encoded by ACINNAV2_RS12905.
- 8-methyl-decanoyl-ACP + H+ + Malonyl-[acyl-carrier protein] -> 10-methyl-3-oxo-dodecanoyl-ACP + acyl carrier protein + CO2 in the cytosol. 8-methyl-decanoyl-ACPmalonyl-[acyl-carrier-protein] C-acyltransferase (decarboxylating) (EC 2.3.1.41), encoded by ACINNAV2_RS11855 and unknown gene.
- 10-methyl-3-oxo-dodecanoyl-ACP + H+ + NADPH <-> 10-methyl-3-hydroxy-dodecanoyl-ACP + NADP+ in the cytosol. 10-methyl-3-oxo-dodecanoyl-ACPNADP+ oxidoreductase (EC 1.1.1.100), encoded by ACINNAV2_RS14615 or ACINNAV2_RS05540 or ACINNAV2_RS16865 or ACINNAV2_RS14550 or ACINNAV2_RS20040.
- 10-methyl-3-hydroxy-dodecanoyl-ACP -> 10-methyl-trans-dodec-2-enoyl-ACP + H2O in the cytosol. 10-methyl-3-hydroxy-dodecanoyl-ACP hydro-lyase (EC 4.2.1.59), no gene assigned.
- 10-methyl-trans-dodec-2-enoyl-ACP + H+ + NADH -> 10-methyl-dodecanoyl-ACP + NAD+ in the cytosol. 10-methyl-trans-dodec-2-enoyl-ACPNAD+ oxidoreductase (A-specific) (EC 1.3.1.9), encoded by ACINNAV2_RS12905.
- 4-methyl-pentanoyl-ACP + H+ + Malonyl-[acyl-carrier protein] -> 6-methyl-3-oxo-heptanoyl-ACP + acyl carrier protein + CO2 in the cytosol. 4-methyl-pentanoyl-ACPmalonyl-[acyl-carrier-protein] C-acyltransferase (decarboxylating) (EC 2.3.1.41), encoded by ACINNAV2_RS11855 and unknown gene.
- 6-methyl-3-oxo-heptanoyl-ACP + H+ + NADPH <-> 6-methyl-3-hydroxy-heptanoyl-ACP + NADP+ in the cytosol. 6-methyl-3-oxo-heptanoyl-ACPNADP+ oxidoreductase (EC 1.1.1.100), encoded by ACINNAV2_RS20040 or ACINNAV2_RS14550 or ACINNAV2_RS05540 or ACINNAV2_RS16865 or ACINNAV2_RS14615.
- Butyryl-ACP (n-C4:0ACP) + H+ + Malonyl-[acyl-carrier protein] -> 3-Oxohexanoyl-[acyl-carrier protein] + acyl carrier protein + CO2 in the cytosol. 3-oxoacyl-[acyl-carrier-protein] synthase (n-C6:0) (EC 2.3.1.41), encoded by (unknown gene and ACINNAV2_RS11855) or ACINNAV2_RS16660.
- 3-Oxohexanoyl-[acyl-carrier protein] + H+ + NADPH <-> (R)-3-Hydroxyhexanoyl-[acyl-carrier protein] + NADP+ in the cytosol. 3-oxoacyl-[acyl-carrier-protein] reductase (n-C6:0) (EC 1.1.1.100), encoded by ACINNAV2_RS14615 or ACINNAV2_RS05540 or ACINNAV2_RS16865 or ACINNAV2_RS14550 or ACINNAV2_RS20040.
- (R)-3-Hydroxyhexanoyl-[acyl-carrier protein] -> H2O + trans-Hex-2-enoyl-[acyl-carrier protein] in the cytosol. 3-hydroxyacyl-[acyl-carrier-protein] dehydratase (n-C6:0) (EC 4.2.1.59), no gene assigned.
- H+ + NADH + trans-Hex-2-enoyl-[acyl-carrier protein] -> Hexanoyl-ACP (n-C6:0ACP) + NAD+ in the cytosol. enoyl-[acyl-carrier-protein] reductase (NADH) (n-C6:0) (EC 1.3.1.9), encoded by ACINNAV2_RS12905.
- H+ + Hexanoyl-ACP (n-C6:0ACP) + Malonyl-[acyl-carrier protein] -> 3-Oxooctanoyl-[acyl-carrier protein] + acyl carrier protein + CO2 in the cytosol. 3-oxoacyl-[acyl-carrier-protein] synthase (n-C8:0) (EC 2.3.1.41), encoded by (unknown gene and ACINNAV2_RS11855) or ACINNAV2_RS16660.
- 3-Oxooctanoyl-[acyl-carrier protein] + H+ + NADPH <-> (R)-3-Hydroxyoctanoyl-[acyl-carrier protein] + NADP+ in the cytosol. 3-oxoacyl-[acyl-carrier-protein] reductase (n-C8:0) (EC 1.1.1.100), encoded by ACINNAV2_RS16865 or ACINNAV2_RS05540 or ACINNAV2_RS14615 or ACINNAV2_RS20040 or ACINNAV2_RS14550.
- (R)-3-Hydroxyoctanoyl-[acyl-carrier protein] -> H2O + trans-Oct-2-enoyl-[acyl-carrier protein] in the cytosol. 3-hydroxyacyl-[acyl-carrier-protein] dehydratase (n-C8:0) (EC 4.2.1.59), no gene assigned.
- H+ + NADH + trans-Oct-2-enoyl-[acyl-carrier protein] -> NAD+ + Octanoyl-ACP (n-C8:0ACP) in the cytosol. enoyl-[acyl-carrier-protein] reductase (NADH) (n-C8:0) (EC 1.3.1.9), encoded by ACINNAV2_RS12905.
- 6-methyl-heptanoyl-ACP + H+ + Malonyl-[acyl-carrier protein] -> 8-methyl-3-oxo-nonanoyl-ACP + acyl carrier protein + CO2 in the cytosol. 6-methyl-heptanoyl-ACPmalonyl-[acyl-carrier-protein] C-acyltransferase (decarboxylating) (EC 2.3.1.41), encoded by ACINNAV2_RS11855 and unknown gene.
- 8-methyl-3-oxo-nonanoyl-ACP + H+ + NADPH <-> 8-methyl-3-hydroxy-nonanoyl-ACP + NADP+ in the cytosol. 8-methyl-3-oxo-nonanoyl-ACPNADP+ oxidoreductase (EC 1.1.1.100), encoded by ACINNAV2_RS16865 or ACINNAV2_RS05540 or ACINNAV2_RS14615 or ACINNAV2_RS20040 or ACINNAV2_RS14550.
- 8-methyl-nonanoyl-ACP + H+ + Malonyl-[acyl-carrier protein] -> 10-methyl-3-oxo-undecanoyl-ACP + acyl carrier protein + CO2 in the cytosol. 8-methyl-nonanoyl-ACPmalonyl-[acyl-carrier-protein] C-acyltransferase (decarboxylating) (EC 2.3.1.41), encoded by ACINNAV2_RS11855 and unknown gene.
- 10-methyl-3-oxo-undecanoyl-ACP + H+ + NADPH <-> 10-methyl-3-hydroxy-undecanoyl-ACP + NADP+ in the cytosol. 10-methyl-3-oxo-undecanoyl-ACPNADP+ oxidoreductase (EC 1.1.1.100), encoded by ACINNAV2_RS05540 or ACINNAV2_RS16865 or ACINNAV2_RS14615 or ACINNAV2_RS20040 or ACINNAV2_RS14550.
- Acetyl-ACP + H+ + Malonyl-[acyl-carrier protein] -> acyl carrier protein + Acetoacetyl-ACP + CO2 in the cytosol. beta-ketoacyl-ACP synthase (EC 2.3.1.41), encoded by (unknown gene and ACINNAV2_RS11855) or ACINNAV2_RS16660.
- Acetoacetyl-ACP + H+ + NADPH <-> (3R)-3-Hydroxyacyl-[acyl-carrier protein] + NADP+ in the cytosol. 3-oxoacyl-[acyl-carrier-protein] reductase (n-C4:0) (EC 1.1.1.100), encoded by ACINNAV2_RS05540 or ACINNAV2_RS16865 or ACINNAV2_RS14615 or ACINNAV2_RS20040 or ACINNAV2_RS14550.
- (3R)-3-Hydroxyacyl-[acyl-carrier protein] -> But-2-enoyl-[acyl-carrier protein] + H2O in the cytosol. 3-hydroxyacyl-[acyl-carrier-protein] dehydratase (n-C4:0) (EC 4.2.1.59), no gene assigned.
- But-2-enoyl-[acyl-carrier protein] + H+ + NADH -> Butyryl-ACP (n-C4:0ACP) + NAD+ in the cytosol. enoyl-[acyl-carrier-protein] reductase (NADH) (n-C4:0) (EC 1.3.1.9), encoded by ACINNAV2_RS12905.
- 12-methyl-trans-tridec-2-enoyl-ACP + H+ + NADH -> 12-methyl-tridecanoyl-ACP + NAD+ in the cytosol. 12-methyl-trans-tridec-2-enoyl-ACPNAD+ oxidoreductase (A-specific) (EC 1.3.1.9), encoded by ACINNAV2_RS12905.
- 14-methyl-trans-pentadec-2-enoyl-ACP + H+ + NADH -> 14-methyl-pentadecanoyl-ACP + NAD+ in the cytosol. 14-methyl-trans-pentadec-2-enoyl-ACPNAD+ oxidoreductase (A-specific) (EC 1.3.1.9), encoded by ACINNAV2_RS12905.
- H+ + NADH + trans-Hexadec-2-enoyl-[acyl-carrier protein] -> NAD+ + Palmitoyl-ACP (n-C16:0ACP) in the cytosol. enoyl-[acyl-carrier-protein] reductase (NADH) (n-C16:0) (EC 1.3.1.9), encoded by ACINNAV2_RS12905.
- 4-methyl-trans-pent-2-enoyl-ACP + H+ + NADH -> 4-methyl-pentanoyl-ACP + NAD+ in the cytosol. 4-methyl-trans-pent-2-enoyl-ACPNAD+ oxidoreductase (A-specific) (EC 1.3.1.9), encoded by ACINNAV2_RS12905.
- 6-methyl-trans-hept-2-enoyl-ACP + H+ + NADH -> 6-methyl-heptanoyl-ACP + NAD+ in the cytosol. 6-methyl-trans-hept-2-enoyl-ACPNAD+ oxidoreductase (A-specific) (EC 1.3.1.9), encoded by ACINNAV2_RS12905.
- 8-methyl-trans-non-2-enoyl-ACP + H+ + NADH -> 8-methyl-nonanoyl-ACP + NAD+ in the cytosol. 8-methyl-trans-non-2-enoyl-ACPNAD+ oxidoreductase (A-specific) (EC 1.3.1.9), encoded by ACINNAV2_RS12905.
- 2-Methylprop-2-enoyl-CoA + H2O -> (S)-3-Hydroxyisobutyryl-CoA in the cytosol. 3-hydroxyacyl-CoA dehydratase (3-hydroxyisobutyryl-CoA) (EC 4.2.1.17), encoded by ACINNAV2_RS14020 or ACINNAV2_RS20645 or ACINNAV2_RS08735 or ACINNAV2_RS14675 or ACINNAV2_RS09730 or ACINNAV2_RS10905.
- 2-methylcrotonoyl-CoA(4-) + H2O <-> (2S,3S)-3-hydroxy-2-methylbutanoyl-CoA(4-) in the cytosol. 2-Methylprop-2-enoyl-CoA (2-Methylbut-2-enoyl-CoA) (EC 4.2.1.17), encoded by (ACINNAV2_RS14020 or ACINNAV2_RS20645 or ACINNAV2_RS08735 or ACINNAV2_RS14675 or ACINNAV2_RS09730 or ACINNAV2_RS10905) or ACINNAV2_RS22830.
- (2S,3S)-3-hydroxy-2-methylbutanoyl-CoA(4-) + NAD+ <-> 2-methylacetoacetyl-CoA(4-) + H+ + NADH in the cytosol. 3-hydroxyacyl-CoA dehydrogenase (2-Methylacetoacetyl-CoA) (EC 1.1.1.35), encoded by ACINNAV2_RS22830 and (ACINNAV2_RS10880 or ACINNAV2_RS16265 or ACINNAV2_RS22830 or ACINNAV2_RS06750 or ACINNAV2_RS14020).
- ATP + CoA + tetradecanoate (n-C14:0) -> AMP + Diphosphate + Tetradecanoyl-CoA (n-C14:0CoA) in the cytosol. Fatty-Acid- Coenzyme A Ligase (Tetradecanoate) (EC 6.2.1.3), encoded by ACINNAV2_RS13560 or ACINNAV2_RS10415 or ACINNAV2_RS10780.
- ATP + CoA + Hexadecanoate (n-C16:0) -> AMP + Palmitoyl-CoA (n-C16:0CoA) + Diphosphate in the cytosol. C160 Fatty Acid Activation (EC 6.2.1.3), encoded by ACINNAV2_RS13560 or ACINNAV2_RS10780 or ACINNAV2_RS10415.
- ATP + CoA + Hexadecenoate (n-C16:1) <-> AMP + Hexadecenoyl-CoA (n-C16:1CoA) + Diphosphate in the cytosol. Fatty-Acid- Coenzyme A Ligase (Hexadecenoate), encoded by ACINNAV2_RS10780 or ACINNAV2_RS10415 or ACINNAV2_RS13560.
- ATP + CoA + octadecanoate (n-C18:0) -> AMP + Diphosphate + Stearoyl-CoA (n-C18:0CoA) in the cytosol. C180 Fatty Acid Activation (EC 6.2.1.3), encoded by ACINNAV2_RS13560 or ACINNAV2_RS10780 or ACINNAV2_RS10415.
- ATP + CoA + octadecenoate (n-C18:1) -> AMP + Octadecenoyl-CoA (n-C18:1CoA) + Diphosphate in the cytosol. C181 Fatty Acid Activation (EC 6.2.1.3), encoded by ACINNAV2_RS13560 or ACINNAV2_RS10415 or ACINNAV2_RS10780.
- ATP + CoA + Fatty acid (Anteiso-C15:0) <-> fa4coa,Anteiso-C15:0 CoA Anteisopentadecanoyl-CoA + AMP + Diphosphate in the cytosol. fatty-acid--CoA ligase (ANTEISO15) (EC 6.2.1.3), encoded by ACINNAV2_RS13560 or ACINNAV2_RS10780 or ACINNAV2_RS10415.
- ATP + CoA + Fatty acid (Anteiso-C17:0) <-> fa12coa,Anteiso-C17:0 CoA Anteisoheptadecanoyl-CoA + AMP + Diphosphate in the cytosol. fatty-acid--CoA ligase (ANTEISO17) (EC 6.2.1.3), encoded by ACINNAV2_RS10780 or ACINNAV2_RS10415 or ACINNAV2_RS13560.
- ATP + CoA + Fatty acid (Iso-C14:0) <-> AMP + fa1coa,Iso-C14:0 CoA Isotetradecanoyl-CoA + Diphosphate in the cytosol. fatty-acid--CoA ligase (ISO14) (EC 6.2.1.3), encoded by ACINNAV2_RS10780 or ACINNAV2_RS10415 or ACINNAV2_RS13560.
- ATP + CoA + Fatty acid (Iso-C15:0) <-> AMP + fa3coa,Iso-C15:0 CoA Isopentadecanoyl-CoA + Diphosphate in the cytosol. fatty-acid--CoA ligase (ISO15) (EC 6.2.1.3), encoded by ACINNAV2_RS10415 or ACINNAV2_RS10780 or ACINNAV2_RS13560.
- ATP + CoA + Fatty acid (iso-C16:0) <-> AMP + fa6coa,Iso-C16:0 CoA Isohexadecanoyl-CoA + Diphosphate in the cytosol. fatty-acid--CoA ligase (ISO16) (EC 6.2.1.3), encoded by ACINNAV2_RS10780 or ACINNAV2_RS10415 or ACINNAV2_RS13560.
- ATP + CoA + Fatty acid (Iso-C17:0) <-> AMP + fa11coa, Iso-C17:0 CoA Isoheptadecanoyl-CoA + Diphosphate in the cytosol. fatty-acid--CoA ligase (ISO17) (EC 6.2.1.3), encoded by ACINNAV2_RS10780 or ACINNAV2_RS10415 or ACINNAV2_RS13560.
- Acetoacetyl-CoA + H+ + NADH <-> (S)-3-hydroxybutanoyl-CoA(4-) + NAD+ in the cytosol. 3-hydroxyacyl-CoA dehydrogenase (acetoacetyl-CoA) (EC 1.1.1.35), encoded by (ACINNAV2_RS10880 or ACINNAV2_RS16265 or ACINNAV2_RS22830 or ACINNAV2_RS06750 or ACINNAV2_RS14020) and ACINNAV2_RS22830.
- (S)-3-hydroxybutanoyl-CoA(4-) <-> crotonoyl-CoA(4-) + H2O in the cytosol. 3-hydroxyacyl-CoA dehydratase (3-hydroxybutanoyl-CoA) (EC 4.2.1.17), encoded by ACINNAV2_RS20645 or ACINNAV2_RS14020 or ACINNAV2_RS10905 or ACINNAV2_RS14675 or ACINNAV2_RS09730 or ACINNAV2_RS08735.
- 3-Oxohexanoyl-CoA + H+ + NADH <-> (S)-3-Hydroxyhexanoyl-CoA + NAD+ in the cytosol. 3-hydroxyacyl-CoA dehydrogenase (3-oxohexanoyl-CoA) (EC 1.1.1.35), encoded by (ACINNAV2_RS14020 or ACINNAV2_RS06750 or ACINNAV2_RS22830 or ACINNAV2_RS16265 or ACINNAV2_RS10880) and ACINNAV2_RS22830.
- 3-Oxooctanoyl-CoA + H+ + NADH <-> (S)-3-Hydroxyoctanoyl-CoA + NAD+ in the cytosol. 3-hydroxyacyl-CoA dehydrogenase (3-oxooctanoyl-CoA) (EC 1.1.1.35), encoded by (ACINNAV2_RS14020 or ACINNAV2_RS06750 or ACINNAV2_RS22830 or ACINNAV2_RS16265 or ACINNAV2_RS10880) and ACINNAV2_RS22830.
- (S)-3-Hydroxyoctanoyl-CoA <-> H2O + trans-Oct-2-enoyl-CoA in the cytosol. 3-hydroxyacyl-CoA dehydratase (3-hydroxyoctanoyl-CoA) (EC 4.2.1.17), encoded by ACINNAV2_RS20645 or ACINNAV2_RS14020 or ACINNAV2_RS14675 or ACINNAV2_RS09730 or ACINNAV2_RS10905 or ACINNAV2_RS08735.
- H+ + NADH + trans-Oct-2-enoyl-CoA -> NAD+ + Octanoyl-CoA (n-C8:0CoA) in the cytosol. acyl-CoA dehydrogenase (octanoyl-CoA), reversed (EC 1.3.8.7, 1.3.8.8), encoded by ACINNAV2_RS23190 or ACINNAV2_RS23465 or ACINNAV2_RS20610 or ACINNAV2_RS05475 or ACINNAV2_RS07785 or ACINNAV2_RS05245.
- 3-Oxodecanoyl-CoA + H+ + NADH <-> (S)-3-Hydroxydecanoyl-CoA + NAD+ in the cytosol. 3-hydroxyacyl-CoA dehydrogenase (3-oxodecanoyl-CoA) (EC 1.1.1.35), encoded by ACINNAV2_RS22830 and (ACINNAV2_RS14020 or ACINNAV2_RS10880 or ACINNAV2_RS16265 or ACINNAV2_RS22830 or ACINNAV2_RS06750).
- (S)-3-Hydroxydecanoyl-CoA <-> trans-Dec-2-enoyl-CoA + H2O in the cytosol. 3-hydroxyacyl-CoA dehydratase (3-hydroxydecanoyl-CoA) (EC 4.2.1.17), encoded by ACINNAV2_RS10905 or ACINNAV2_RS09730 or ACINNAV2_RS14675 or ACINNAV2_RS08735 or ACINNAV2_RS20645 or ACINNAV2_RS14020.
- trans-Dec-2-enoyl-CoA + H+ + NADH -> Decanoyl-CoA (n-C10:0CoA) + NAD+ in the cytosol. acyl-CoA dehydrogenase (decanoyl-CoA), reversed (EC 1.3.8.7, 1.3.8.8), encoded by ACINNAV2_RS23190 or ACINNAV2_RS05245 or ACINNAV2_RS07785 or ACINNAV2_RS05475 or ACINNAV2_RS20610 or ACINNAV2_RS23465.
- 3-Oxododecanoyl-CoA + H+ + NADH <-> (S)-3-Hydroxydodecanoyl-CoA + NAD+ in the cytosol. 3-hydroxyacyl-CoA dehydrogenase (3-oxododecanoyl-CoA) (EC 1.1.1.35), encoded by ACINNAV2_RS22830 and (ACINNAV2_RS22830 or ACINNAV2_RS06750 or ACINNAV2_RS16265 or ACINNAV2_RS10880 or ACINNAV2_RS14020).
- (S)-3-Hydroxydodecanoyl-CoA <-> trans-Dodec-2-enoyl-CoA + H2O in the cytosol. 3-hydroxyacyl-CoA dehydratase (3-hydroxydodecanoyl-CoA) (EC 4.2.1.17), encoded by ACINNAV2_RS20645 or ACINNAV2_RS14020 or ACINNAV2_RS10905 or ACINNAV2_RS09730 or ACINNAV2_RS14675 or ACINNAV2_RS08735.
- trans-Dodec-2-enoyl-CoA + H+ + NADH -> Dodecanoyl-CoA (n-C12:0CoA) + NAD+ in the cytosol. acyl-CoA dehydrogenase (dodecanoyl-CoA), reversed (EC 1.3.8.7, 1.3.8.8), encoded by ACINNAV2_RS23465 or ACINNAV2_RS05475 or ACINNAV2_RS07785 or ACINNAV2_RS05245 or ACINNAV2_RS20610 or ACINNAV2_RS23190.
- 3-Oxotetradecanoyl-CoA + H+ + NADH <-> (S)-3-Hydroxytetradecanoyl-CoA + NAD+ in the cytosol. 3-hydroxyacyl-CoA dehydrogenase (3-oxotetradecanoyl-CoA) (EC 1.1.1.35), encoded by ACINNAV2_RS22830 and (ACINNAV2_RS06750 or ACINNAV2_RS22830 or ACINNAV2_RS16265 or ACINNAV2_RS10880 or ACINNAV2_RS14020).
- (S)-3-Hydroxytetradecanoyl-CoA <-> H2O + trans-Tetradec-2-enoyl-CoA in the cytosol. 3-hydroxyacyl-CoA dehydratase (3-hydroxytetradecanoyl-CoA) (EC 4.2.1.17), encoded by ACINNAV2_RS20645 or ACINNAV2_RS14020 or ACINNAV2_RS10905 or ACINNAV2_RS14675 or ACINNAV2_RS09730 or ACINNAV2_RS08735.
- H+ + NADH + trans-Tetradec-2-enoyl-CoA -> NAD+ + Tetradecanoyl-CoA (n-C14:0CoA) in the cytosol. acyl-CoA dehydrogenase (tetradecanoyl-CoA), reversed (EC 1.3.8.7, 1.3.8.8), encoded by ACINNAV2_RS07785 or ACINNAV2_RS05245 or ACINNAV2_RS05475 or ACINNAV2_RS20610 or ACINNAV2_RS23465 or ACINNAV2_RS23190.
- 3-oxopalmitoyl-CoA(4-) + H+ + NADH <-> (S)-3-Hydroxyhexadecanoyl-CoA + NAD+ in the cytosol. 3-hydroxyacyl-CoA dehydrogenase (3-oxohexadecanoyl-CoA) (EC 1.1.1.35), encoded by ACINNAV2_RS22830 and (ACINNAV2_RS10880 or ACINNAV2_RS16265 or ACINNAV2_RS06750 or ACINNAV2_RS22830 or ACINNAV2_RS14020).
- (S)-3-Hydroxyhexadecanoyl-CoA <-> H2O + trans-Hexadec-2-enoyl-CoA in the cytosol. 3-hydroxyacyl-CoA dehydratase (3-hydroxyhexadecanoyl-CoA) (EC 4.2.1.17), encoded by ACINNAV2_RS08735 or ACINNAV2_RS10905 or ACINNAV2_RS14675 or ACINNAV2_RS09730 or ACINNAV2_RS14020 or ACINNAV2_RS20645.
- H+ + trans-Hexadec-2-enoyl-CoA + NADH -> NAD+ + Palmitoyl-CoA (n-C16:0CoA) in the cytosol. acyl-CoA dehydrogenase (hexadecanoyl-CoA), irreversible (EC 1.3.8.7, 1.3.8.8), encoded by ACINNAV2_RS23465 or ACINNAV2_RS07785 or ACINNAV2_RS05475 or ACINNAV2_RS05245 or ACINNAV2_RS20610 or ACINNAV2_RS23190.
- (3S)-3-Hydroxyadipyl-CoA + NAD+ -> H+ + NADH + 3-Oxoadipyl-CoA in the cytosol. 3-hydroxyadipyl-CoA dehydrogenase (NADH) (EC 1.1.1.35), encoded by (ACINNAV2_RS16265 or ACINNAV2_RS22830 or ACINNAV2_RS06750 or ACINNAV2_RS10880 or ACINNAV2_RS14020) and ACINNAV2_RS22830.

Genes: ACINNAV2_RS14550, ACINNAV2_RS20040, ACINNAV2_RS14615, ACINNAV2_RS05540, ACINNAV2_RS16865, ACINNAV2_RS11855, ACINNAV2_RS16660, ACINNAV2_RS23190, ACINNAV2_RS23465, ACINNAV2_RS20610, ACINNAV2_RS05475, ACINNAV2_RS07785, ACINNAV2_RS05245, ACINNAV2_RS12905, ACINNAV2_RS20645, ACINNAV2_RS14020, ACINNAV2_RS10905, ACINNAV2_RS14675, ACINNAV2_RS09730, ACINNAV2_RS08735, ACINNAV2_RS22830, ACINNAV2_RS13560, ACINNAV2_RS10415, ACINNAV2_RS10780, ACINNAV2_RS10880, ACINNAV2_RS16265, ACINNAV2_RS06750

Subsystem: Fatty acid synthesis